A KEGG organism pathway
Organism: Sporosarcina oncorhynchi (Prokaryotes > Bacteria > Bacilli > Sporosarcina) (part 2 of 6)
The steps and any description are KEGG's general ones. This genome's genes are matched to them by orthology.

Reaction sequence 9
5) Hydroxymethylbilane <=> Uroporphyrinogen III. Hydroxymethylbilane <=> Uroporphyrinogen III + H2O (R03165, EC 4.2.1.75). Catalysed by uroporphyrinogen-III synthase: QWT69_06265.
6) Uroporphyrinogen III <=> Coproporphyrinogen III. Uroporphyrinogen III <=> Coproporphyrinogen III + 4 CO2 (R03197, EC 4.1.1.37). Catalysed by uroporphyrinogen decarboxylase: hemE (QWT69_04170).
7) Coproporphyrinogen III <=> Coproporphyrin III. Coproporphyrinogen III + 3 Oxygen <=> Coproporphyrin III + 3 Hydrogen peroxide (R04178, EC 1.3.3.15). Catalysed by protoporphyrinogen/coproporphyrinogen III oxidase: hemY (QWT69_04180).
8) Coproporphyrin III <=> Fe-coproporphyrin III. Fe-coproporphyrin III + 2 H+ <=> Coproporphyrin III + Fe2+ (R11329, EC 4.99.1.9). Catalysed by protoporphyrin/coproporphyrin ferrochelatase: QWT69_03655, hemH (QWT69_04175).
9) Fe-coproporphyrin III <=> Heme. Fe-coproporphyrin III + 2 Hydrogen peroxide <=> Heme + 2 CO2 + 4 H2O (R11522, EC 1.3.98.5). Catalysed by hydrogen peroxide-dependent heme synthase: QWT69_02135.

Reaction sequence 10
1) ADP <=> dADP. dADP + Thioredoxin disulfide + H2O <=> Thioredoxin + ADP (R02017, EC 1.17.4.1). Catalysed by ribonucleoside-diphosphate reductase alpha chain: QWT69_01565, QWT69_07140; ribonucleoside-diphosphate reductase beta chain: QWT69_01575.
2) dADP <=> dATP. ATP + dADP <=> ADP + dATP (R01137, EC 2.7.4.6). Catalysed by nucleoside-diphosphate kinase: ndk (QWT69_08360).
3) New starting compound: GDP <=> dGDP. dGDP + Thioredoxin disulfide + H2O <=> GDP + Thioredoxin (R02019, EC 1.17.4.1). Catalysed by ribonucleoside-diphosphate reductase alpha chain: QWT69_01565, QWT69_07140; ribonucleoside-diphosphate reductase beta chain: QWT69_01575.
4) dGDP <=> dGTP. ATP + dGDP <=> ADP + dGTP (R01857, EC 2.7.4.6). Catalysed by nucleoside-diphosphate kinase: ndk.
5) New starting compound: CDP <=> dCDP. dCDP + Thioredoxin disulfide + H2O <=> Thioredoxin + CDP (R02024, EC 1.17.4.1). Catalysed by ribonucleoside-diphosphate reductase alpha chain: QWT69_01565, QWT69_07140; ribonucleoside-diphosphate reductase beta chain: QWT69_01575.
6) dCDP <=> dCTP. ATP + dCDP <=> ADP + dCTP (R02326, EC 2.7.4.6). Catalysed by nucleoside-diphosphate kinase: ndk.
7) New starting compound: UDP <=> dUDP. dUDP + Thioredoxin disulfide + H2O <=> Thioredoxin + UDP (R02018, EC 1.17.4.1). Catalysed by ribonucleoside-diphosphate reductase alpha chain: QWT69_01565, QWT69_07140; ribonucleoside-diphosphate reductase beta chain: QWT69_01575.
8) dUDP <=> dUTP. ATP + dUDP <=> ADP + dUTP (R02331, EC 2.7.4.6). Catalysed by nucleoside-diphosphate kinase: ndk.

Reaction sequence 11
1) L-Aspartate <=> 4-Phospho-L-aspartate. Reaction R00480 (QWT69_00150, QWT69_09695), as in step 1 of reaction sequence 7.
2) 4-Phospho-L-aspartate <=> L-Aspartate 4-semialdehyde. Reaction R02291 (QWT69_08880), as in step 2 of reaction sequence 7.
3) L-Aspartate 4-semialdehyde <=> (2S,4S)-4-Hydroxy-2,3,4,5-tetrahydrodipicolinate. L-Aspartate 4-semialdehyde + Pyruvate <=> (2S,4S)-4-Hydroxy-2,3,4,5-tetrahydrodipicolinate + H2O (R10147, EC 4.3.3.7). Catalysed by 4-hydroxy-tetrahydrodipicolinate synthase: dapA (QWT69_08875), dapA (QWT69_12310), hpaI (QWT69_13565).
4) (2S,4S)-4-Hydroxy-2,3,4,5-tetrahydrodipicolinate <=> 2,3,4,5-Tetrahydrodipicolinate. 2,3,4,5-Tetrahydrodipicolinate + NAD+ + H2O <=> (2S,4S)-4-Hydroxy-2,3,4,5-tetrahydrodipicolinate + NADH + H+ (R04198, EC 1.17.1.8). Catalysed by 4-hydroxy-tetrahydrodipicolinate reductase: dapB (QWT69_08270). Alternatively: 2,3,4,5-Tetrahydrodipicolinate + NADP+ + H2O <=> (2S,4S)-4-Hydroxy-2,3,4,5-tetrahydrodipicolinate + NADPH + H+ (R04199, EC 1.17.1.8). Catalysed by 4-hydroxy-tetrahydrodipicolinate reductase: dapB.
5) 2,3,4,5-Tetrahydrodipicolinate <=> L-2-Amino-6-oxoheptanedioate. L-2-Amino-6-oxoheptanedioate <=> 2,3,4,5-Tetrahydrodipicolinate + H2O (R04336). Non-enzymatic.
6) L-2-Amino-6-oxoheptanedioate <=> meso-2,6-Diaminoheptanedioate. meso-2,6-Diaminoheptanedioate + NADP+ + H2O <=> L-2-Amino-6-oxoheptanedioate + Ammonia + NADPH + H+ (R02755, EC 1.4.1.16). Catalysed by diaminopimelate dehydrogenase: QWT69_05920.
7) meso-2,6-Diaminoheptanedioate <=> L-Lysine. meso-2,6-Diaminoheptanedioate <=> L-Lysine + CO2 (R00451, EC 4.1.1.20). Catalysed by diaminopimelate decarboxylase: lysA (QWT69_08560).

Reaction sequence 12
1) Phosphoenolpyruvate + D-Erythrose 4-phosphate <=> 2-Dehydro-3-deoxy-D-arabino-heptonate 7-phosphate. Phosphoenolpyruvate + D-Erythrose 4-phosphate + H2O <=> 2-Dehydro-3-deoxy-D-arabino-heptonate 7-phosphate + Orthophosphate (R01826, EC 2.5.1.54). Catalysed by 3-deoxy-7-phosphoheptulonate synthase / chorismate mutase: QWT69_05470.
2) 2-Dehydro-3-deoxy-D-arabino-heptonate 7-phosphate <=> 3-Dehydroquinate. 2-Dehydro-3-deoxy-D-arabino-heptonate 7-phosphate <=> 3-Dehydroquinate + Orthophosphate (R03083, EC 4.2.3.4). Catalysed by 3-dehydroquinate synthase: aroB (QWT69_08345).
3) 3-Dehydroquinate <=> 3-Dehydroshikimate. 3-Dehydroquinate <=> 3-Dehydroshikimate + H2O (R03084, EC 4.2.1.10). Catalysed by 3-dehydroquinate dehydratase II: aroQ (QWT69_07155).
4) 3-Dehydroshikimate <=> Shikimate. Shikimate + NADP+ <=> 3-Dehydroshikimate + NADPH + H+ (R02413, EC 1.1.1.25). Catalysed by shikimate dehydrogenase: aroE (QWT69_06700).
5) Shikimate <=> Shikimate 3-phosphate. ATP + Shikimate <=> ADP + Shikimate 3-phosphate (R02412, EC 2.7.1.71). Catalysed by shikimate kinase: QWT69_07095.
6) Shikimate 3-phosphate <=> 5-O-(1-Carboxyvinyl)-3-phosphoshikimate. Phosphoenolpyruvate + Shikimate 3-phosphate <=> Orthophosphate + 5-O-(1-Carboxyvinyl)-3-phosphoshikimate (R03460, EC 2.5.1.19). Catalysed by 3-phosphoshikimate 1-carboxyvinyltransferase: aroA (QWT69_08325).
7) 5-O-(1-Carboxyvinyl)-3-phosphoshikimate <=> Chorismate. 5-O-(1-Carboxyvinyl)-3-phosphoshikimate <=> Chorismate + Orthophosphate (R01714, EC 4.2.3.5). Catalysed by chorismate synthase: aroC (QWT69_08350).

Reaction sequence 13
1) Uracil <=> 5,6-Dihydrouracil. 5,6-Dihydrouracil + NAD+ <=> Uracil + NADH + H+ (R00977, EC 1.3.1.1). Catalysed by dihydropyrimidine dehydrogenase (NAD+) subunit PreT: QWT69_06190; dihydropyrimidine dehydrogenase (NAD+) subunit PreA: preA (QWT69_06195).
2) 5,6-Dihydrouracil <=> 3-Ureidopropionate. 5,6-Dihydrouracil + H2O <=> 3-Ureidopropionate (R02269, EC 3.5.2.2). Catalysed by dihydropyrimidinase: hydA (QWT69_06185).
3) 3-Ureidopropionate <=> beta-Alanine. 3-Ureidopropionate + H2O <=> beta-Alanine + CO2 + Ammonia (R00905, EC 3.5.1.6). Catalysed by beta-ureidopropionase / N-carbamoyl-L-amino-acid hydrolase: QWT69_06180.
4) New starting compound: Thymine <=> (R)-5,6-Dihydrothymine. (R)-5,6-Dihydrothymine + NAD+ <=> Thymine + NADH + H+ (R11026, EC 1.3.1.1). Catalysed by dihydropyrimidine dehydrogenase (NAD+) subunit PreT: QWT69_06190; dihydropyrimidine dehydrogenase (NAD+) subunit PreA: preA.
5) (R)-5,6-Dihydrothymine <=> (R)-3-Ureidoisobutyrate. (R)-5,6-Dihydrothymine + H2O <=> (R)-3-Ureidoisobutyrate (R03055, EC 3.5.2.2). Catalysed by dihydropyrimidinase: hydA.
6) (R)-3-Ureidoisobutyrate <=> (R)-3-Amino-2-methylpropanoate. (R)-3-Ureidoisobutyrate + H2O <=> (R)-3-Amino-2-methylpropanoate + CO2 + Ammonia (R04666, EC 3.5.1.6). Catalysed by beta-ureidopropionase / N-carbamoyl-L-amino-acid hydrolase: QWT69_06180.

Reaction sequence 14
1) Acetyl-CoA + Oxaloacetate <=> Citrate. Reaction R00351 (citZ), as in step 1 of reaction sequence 3.
2) Citrate <=> cis-Aconitate. Reaction R01325 (acnA), as in step 2 of reaction sequence 3.
3) cis-Aconitate <=> Isocitrate. Reaction R01900 (acnA), as in step 2 of reaction sequence 3.
4) Isocitrate <=> Glyoxylate. Isocitrate <=> Succinate + Glyoxylate (R00479, EC 4.1.3.1). Catalysed by isocitrate/methylisocitrate lyase: aceA (QWT69_03945).
5) Acetyl-CoA + Glyoxylate <=> (S)-Malate. (S)-Malate + CoA <=> Acetyl-CoA + H2O + Glyoxylate (R00472, EC 2.3.3.9). Catalysed by malate synthase: aceB (QWT69_03950).
6) (S)-Malate <=> Oxaloacetate. Reaction R00342 (mdh), as in step 10 of reaction sequence 3.

Reaction sequence 15
1) L-Aspartate <=> Iminoaspartate. L-Aspartate + NAD+ <=> Iminoaspartate + NADH + H+ (R07410, EC 1.4.1.21). Catalysed by aspartate dehydrogenase: nadX (QWT69_10255). Alternatively: L-Aspartate + NADP+ <=> Iminoaspartate + NADPH + H+ (R07407, EC 1.4.1.21). Catalysed by aspartate dehydrogenase: nadX.
2) Iminoaspartate <=> Quinolinate. Quinolinate + 2 H2O + Orthophosphate <=> Iminoaspartate + Glycerone phosphate (R04292, EC 2.5.1.72). Catalysed by quinolinate synthase: nadA (QWT69_13870).
3) Quinolinate <=> Nicotinate D-ribonucleotide. Nicotinate D-ribonucleotide + Diphosphate + CO2 <=> Quinolinate + 5-Phospho-alpha-D-ribose 1-diphosphate (R03348, EC 2.4.2.19). Catalysed by nicotinate-nucleotide pyrophosphorylase (carboxylating): nadC (QWT69_13875).
4) Nicotinate D-ribonucleotide <=> Deamino-NAD+. ATP + Nicotinate D-ribonucleotide <=> Diphosphate + Deamino-NAD+ (R03005, EC 2.7.7.1, 2.7.7.18). Catalysed by nicotinate-nucleotide adenylyltransferase: QWT69_06710, nadD (QWT69_17175); HTH-type transcriptional regulator, transcriptional repressor of NAD biosynthesis genes: nadR (QWT69_15260).
5) Deamino-NAD+ <=> NAD+. ATP + Deamino-NAD+ + Ammonia <=> AMP + Diphosphate + NAD+ (R00189, EC 6.3.1.5). Catalysed by NAD+ synthase: nadE (QWT69_12625).

Reaction sequence 16
1) L-Glutamate <=> N-Acetyl-L-glutamate. Acetyl-CoA + L-Glutamate <=> CoA + N-Acetyl-L-glutamate (R00259, EC 2.3.1.1). Catalysed by glutamate N-acetyltransferase / amino-acid N-acetyltransferase: argJ (QWT69_10360).
2) N-Acetyl-L-glutamate <=> N-Acetyl-L-glutamate 5-phosphate. ATP + N-Acetyl-L-glutamate <=> ADP + N-Acetyl-L-glutamate 5-phosphate (R02649, EC 2.7.2.8). Catalysed by acetylglutamate kinase: argB (QWT69_10355).
3) N-Acetyl-L-glutamate 5-phosphate <=> N-Acetyl-L-glutamate 5-semialdehyde. N-Acetyl-L-glutamate 5-semialdehyde + Orthophosphate + NADP+ <=> N-Acetyl-L-glutamate 5-phosphate + NADPH + H+ (R03443, EC 1.2.1.38). Catalysed by N-acetyl-gamma-glutamyl-phosphate reductase: argC (QWT69_10365).
4) N-Acetyl-L-glutamate 5-semialdehyde <=> N-Acetylornithine. N-Acetylornithine + 2-Oxoglutarate <=> N-Acetyl-L-glutamate 5-semialdehyde + L-Glutamate (R02283, EC 2.6.1.11). Catalysed by acetylornithine/N-succinyldiaminopimelate aminotransferase: QWT69_10350.
5) N-Acetylornithine <=> L-Ornithine. N-Acetylornithine + L-Glutamate <=> L-Ornithine + N-Acetyl-L-glutamate (R02282, EC 2.3.1.35). Catalysed by glutamate N-acetyltransferase / amino-acid N-acetyltransferase: argJ.

Reaction sequence 17
1) IMP <=> Xanthosine 5'-phosphate. IMP + NAD+ + H2O <=> Xanthosine 5'-phosphate + NADH + H+ (R01130, EC 1.1.1.205). Catalysed by IMP dehydrogenase: guaB (QWT69_00060).
2) Xanthosine 5'-phosphate <=> GMP. ATP + Xanthosine 5'-phosphate + Ammonia <=> AMP + Diphosphate + GMP (R01230, EC 6.3.5.2). Catalysed by GMP synthase (glutamine-hydrolysing): guaA (QWT69_12605). Alternatively: ATP + Xanthosine 5'-phosphate + L-Glutamine + H2O <=> AMP + Diphosphate + GMP + L-Glutamate (R01231, EC 6.3.5.2). Catalysed by GMP synthase (glutamine-hydrolysing): guaA.
3) GMP <=> GDP. ATP + GMP <=> ADP + GDP (R00332, EC 2.7.4.8). Catalysed by guanylate kinase: gmk (QWT69_09405).
4) GDP <=> GTP. ATP + GDP <=> ADP + GTP (R00330, EC 2.7.4.6). Catalysed by nucleoside-diphosphate kinase: ndk.

Reaction sequence 18
1) UMP <=> UDP. ATP + UMP <=> ADP + UDP (R00158, EC 2.7.4.22). Catalysed by uridylate kinase: pyrH (QWT69_08995).
2) UDP <=> UTP. ATP + UDP <=> ADP + UTP (R00156, EC 2.7.4.6). Catalysed by nucleoside-diphosphate kinase: ndk.
3) UTP <=> CTP. ATP + UTP + Ammonia <=> ADP + Orthophosphate + CTP (R00571, EC 6.3.4.2). Catalysed by CTP synthase: QWT69_02315. Alternatively: ATP + UTP + L-Glutamine + H2O <=> ADP + Orthophosphate + CTP + L-Glutamate (R00573, EC 6.3.4.2). Catalysed by CTP synthase: QWT69_02315.
4) CTP <=> CDP. ATP + CDP <=> ADP + CTP (R00570, EC 2.7.4.6). Catalysed by nucleoside-diphosphate kinase: ndk.

Reaction sequence 19
1) L-Valine <=> 3-Methyl-2-oxobutanoic acid. Reaction R01214 (QWT69_08095, QWT69_08660), as in step 5 of reaction sequence 5.
2) 3-Methyl-2-oxobutanoic acid <=> 2-Dehydropantoate. 5,10-Methylenetetrahydrofolate + 3-Methyl-2-oxobutanoic acid + H2O <=> Tetrahydrofolate + 2-Dehydropantoate (R01226, EC 2.1.2.11). Catalysed by 3-methyl-2-oxobutanoate hydroxymethyltransferase: panB (QWT69_08250).
3) 2-Dehydropantoate <=> (R)-Pantoate. (R)-Pantoate + NADP+ <=> 2-Dehydropantoate + NADPH + H+ (R02472, EC 1.1.1.169). Catalysed by 2-dehydropantoate 2-reductase: QWT69_09605.
4) New starting compound: L-Aspartate <=> beta-Alanine. L-Aspartate <=> beta-Alanine + CO2 (R00489, EC 4.1.1.11). Catalysed by aspartate 1-decarboxylase: panD (QWT69_08240).
5) (R)-Pantoate + beta-Alanine <=> Pantothenate. ATP + (R)-Pantoate + beta-Alanine <=> AMP + Diphosphate + Pantothenate (R02473, EC 6.3.2.1). Catalysed by pantoate--beta-alanine ligase: panC (QWT69_08245).

Reaction sequence 20
1) Pantothenate <=> D-4'-Phosphopantothenate. ATP + Pantothenate <=> ADP + D-4'-Phosphopantothenate (R03018, EC 2.7.1.33). Catalysed by type III pantothenate kinase: QWT69_00485.
2) D-4'-Phosphopantothenate <=> (R)-4'-Phosphopantothenoyl-L-cysteine. CTP + D-4'-Phosphopantothenate + L-Cysteine <=> CMP + Diphosphate + (R)-4'-Phosphopantothenoyl-L-cysteine (R04231, EC 6.3.2.5). Catalysed by phosphopantothenoylcysteine decarboxylase / phosphopantothenate---cysteine ligase: coaBC (QWT69_09395).
3) (R)-4'-Phosphopantothenoyl-L-cysteine <=> Pantetheine 4'-phosphate. (R)-4'-Phosphopantothenoyl-L-cysteine <=> Pantetheine 4'-phosphate + CO2 (R03269, EC 4.1.1.36). Catalysed by phosphopantothenoylcysteine decarboxylase / phosphopantothenate---cysteine ligase: coaBC.
4) Pantetheine 4'-phosphate <=> Dephospho-CoA. ATP + Pantetheine 4'-phosphate <=> Diphosphate + Dephospho-CoA (R03035, EC 2.7.7.3). Catalysed by pantetheine-phosphate adenylyltransferase: coaD (QWT69_09655).
5) Dephospho-CoA <=> CoA. ATP + Dephospho-CoA <=> ADP + CoA (R00130, EC 2.7.1.24). Catalysed by dephospho-CoA kinase: coaE (QWT69_05745).

Reaction sequence 21
1) GTP <=> (8S)-3',8-Cyclo-7,8-dihydroguanosine 5'-triphosphate. GTP + S-Adenosyl-L-methionine + Reduced acceptor <=> (8S)-3',8-Cyclo-7,8-dihydroguanosine 5'-triphosphate + 5'-Deoxyadenosine + L-Methionine + Acceptor (R09394, EC 4.1.99.22). Catalysed by GTP 3',8-cyclase: moaA (QWT69_01695).
2) (8S)-3',8-Cyclo-7,8-dihydroguanosine 5'-triphosphate <=> Precursor Z. (8S)-3',8-Cyclo-7,8-dihydroguanosine 5'-triphosphate + H2O <=> Precursor Z + Diphosphate (R11372, EC 4.6.1.17). Catalysed by cyclic pyranopterin monophosphate synthase: moaC (QWT69_01665).
3) Precursor Z <=> Molybdopterin. Precursor Z + 2 Thiocarboxy-[sulfur-carrier protein] <=> Molybdopterin + 2 Sulfur-carrier protein (R09395, EC 2.8.1.12). Catalysed by molybdopterin synthase catalytic subunit: QWT69_01680.
4) Molybdopterin <=> Adenylated molybdopterin. ATP + Molybdopterin <=> Diphosphate + Adenylated molybdopterin (R09726, EC 2.7.7.75). Catalysed by molybdopterin adenylyltransferase: QWT69_01660.
5) Adenylated molybdopterin <=> Molybdoenzyme molybdenum cofactor. Adenylated molybdopterin + Molybdate <=> Molybdoenzyme molybdenum cofactor + AMP + H2O (R09735, EC 2.10.1.1). Catalysed by molybdopterin molybdotransferase: QWT69_01670.

Reaction sequence 22
1) L-Arginine <=> Agmatine. L-Arginine <=> Agmatine + CO2 (R00566, EC 4.1.1.19). Catalysed by arginine decarboxylase: QWT69_10310.
2) Agmatine <=> Putrescine. Agmatine + H2O <=> Putrescine + Urea (R01157, EC 3.5.3.11). Catalysed by agmatinase: speB (QWT69_10320).
3) New starting compound: S-Adenosyl-L-methionine <=> S-Adenosylmethioninamine. S-Adenosyl-L-methionine + H+ <=> S-Adenosylmethioninamine + CO2 (R00178, EC 4.1.1.50). Catalysed by S-adenosylmethionine decarboxylase: speD (QWT69_10305).
4) S-Adenosylmethioninamine + Putrescine <=> Spermidine. S-Adenosylmethioninamine + Putrescine <=> 5'-Methylthioadenosine + Spermidine (R01920, EC 2.5.1.16). Catalysed by spermidine synthase: speE (QWT69_10315).

Reaction sequence 23
1) Tetrahydrofolate <=> 5,10-Methylenetetrahydrofolate. 5,10-Methylenetetrahydrofolate + Glycine + H2O <=> Tetrahydrofolate + L-Serine (R00945, EC 2.1.2.1). Catalysed by glycine hydroxymethyltransferase: glyA (QWT69_02420).
2) 5,10-Methylenetetrahydrofolate <=> 5,10-Methenyltetrahydrofolate. 5,10-Methylenetetrahydrofolate + NADP+ <=> 5,10-Methenyltetrahydrofolate + NADPH (R01220, EC 1.5.1.5). Catalysed by methylenetetrahydrofolate dehydrogenase (NADP+) / methenyltetrahydrofolate cyclohydrolase: folD (QWT69_07220).
3) 5,10-Methenyltetrahydrofolate <=> 10-Formyltetrahydrofolate. 5,10-Methenyltetrahydrofolate + H2O <=> 10-Formyltetrahydrofolate + H+ (R01655, EC 3.5.4.9). Catalysed by methylenetetrahydrofolate dehydrogenase (NADP+) / methenyltetrahydrofolate cyclohydrolase: folD.
4) 10-Formyltetrahydrofolate <=> Tetrahydrofolate. Tetrahydrofolate + Formate + ATP <=> ADP + Orthophosphate + 10-Formyltetrahydrofolate (R00943, EC 6.3.4.3). Catalysed by formate--tetrahydrofolate ligase: QWT69_05815.

Reaction sequence 24 (genes listed for only part of it)
1) L-Histidine <=> Urocanate. L-Histidine <=> Urocanate + Ammonia (R01168, EC 4.3.1.3). Catalysed by histidine ammonia-lyase: hutH (QWT69_11080).
2) Urocanate <=> 4-Imidazolone-5-propanoate. 4-Imidazolone-5-propanoate <=> Urocanate + H2O (R02914, EC 4.2.1.49). Catalysed by urocanate hydratase: hutU (QWT69_01725).
3) 4-Imidazolone-5-propanoate <=> N-Formimino-L-glutamate. 4-Imidazolone-5-propanoate + H2O <=> N-Formimino-L-glutamate (R02288, EC 3.5.2.7). Catalysed by imidazolonepropionase: hutI (QWT69_01730).
4) N-Formimino-L-glutamate <=> N-Formyl-L-glutamate. Reaction R02286. No gene is listed for this step.
5) N-Formyl-L-glutamate <=> L-Glutamate. Reaction R00525. No gene is listed for this step.
  Alternative to steps 4-5: N-Formimino-L-glutamate <=> L-Glutamate. N-Formimino-L-glutamate + H2O <=> L-Glutamate + Formamide (R02285, EC 3.5.3.8). Catalysed by formiminoglutamase: hutG (QWT69_01715).

Reaction sequence 25
1) Glycine + Lipoylprotein <=> [Protein]-S8-aminomethyldihydrolipoyllysine + CO2 (R03425, EC 1.4.4.2). Catalysed by glycine cleavage system P protein (glycine dehydrogenase) subunit 1: gcvPA (QWT69_07105); glycine cleavage system P protein (glycine dehydrogenase) subunit 2: gcvPB (QWT69_07110).
2) [Protein]-S8-aminomethyldihydrolipoyllysine + Tetrahydrofolate <=> Dihydrolipoylprotein + 5,10-Methylenetetrahydrofolate + Ammonia (R04125, EC 2.1.2.10). Catalysed by glycine cleavage system T protein (aminomethyltransferase): gcvT (QWT69_07100).
3) Dihydrolipoylprotein <=> Lipoylprotein. Dihydrolipoylprotein + NAD+ <=> Lipoylprotein + NADH + H+ (R03815, EC 1.8.1.4). Catalysed by dihydrolipoyl dehydrogenase: lpdA, QWT69_13610.
4) From the substrate of step 2: Glycine + Tetrahydrofolate <=> Ammonia + 5,10-Methylenetetrahydrofolate. Glycine + Tetrahydrofolate + NAD+ <=> 5,10-Methylenetetrahydrofolate + Ammonia + CO2 + NADH + H+ (R01221, EC 1.4.1.27). Catalysed by glycine cleavage system P protein (glycine dehydrogenase) subunit 1: gcvPA; glycine cleavage system P protein (glycine dehydrogenase) subunit 2: gcvPB; dihydrolipoyl dehydrogenase: lpdA, QWT69_13610; glycine cleavage system T protein (aminomethyltransferase): gcvT; glycine cleavage system H protein: gcvH (QWT69_11030).

Reaction sequence 26
1) 3-Methyl-2-oxobutanoic acid + Acetyl-CoA <=> alpha-Isopropylmalate. alpha-Isopropylmalate + CoA <=> Acetyl-CoA + 3-Methyl-2-oxobutanoic acid + H2O (R01213, EC 2.3.3.13). Catalysed by 2-isopropylmalate synthase: QWT69_03880.
2) alpha-Isopropylmalate => (2R,3S)-3-Isopropylmalate. alpha-Isopropylmalate <=> 2-Isopropylmaleate + H2O (R03968, EC 4.2.1.33). Catalysed by 3-isopropylmalate/(R)-2-methylmalate dehydratase large subunit: leuC (QWT69_03890); 3-isopropylmalate/(R)-2-methylmalate dehydratase small subunit: leuD (QWT69_03895). Then: (2R,3S)-3-Isopropylmalate <=> 2-Isopropylmaleate + H2O (R04001, EC 4.2.1.33). Catalysed by 3-isopropylmalate/(R)-2-methylmalate dehydratase large subunit: leuC; 3-isopropylmalate/(R)-2-methylmalate dehydratase small subunit: leuD.
3) (2R,3S)-3-Isopropylmalate <=> 4-Methyl-2-oxopentanoate. (2R,3S)-3-Isopropylmalate + NAD+ <=> (2S)-2-Isopropyl-3-oxosuccinate + NADH + H+ (R04426, EC 1.1.1.85). Catalysed by 3-isopropylmalate dehydrogenase: leuB (QWT69_03885). Then: 4-Methyl-2-oxopentanoate + CO2 <=> (2S)-2-Isopropyl-3-oxosuccinate (R01652). Non-enzymatic.

Reaction sequence 27 (genes listed for only part of it)
1) Acetyl-CoA <=> Malonyl-CoA. ATP + Acetyl-CoA + HCO3- <=> ADP + Orthophosphate + Malonyl-CoA (R00742, EC 6.4.1.2). Catalysed by acetyl-CoA carboxylase, biotin carboxylase subunit: accC (QWT69_07205), QWT69_09620; acetyl-CoA carboxylase carboxyl transferase subunit alpha: QWT69_05670; acetyl-CoA carboxylase carboxyl transferase subunit beta: accD (QWT69_05665); acetyl-CoA carboxylase biotin carboxyl carrier protein: accB (QWT69_07200), QWT69_09615.
2) Malonyl-CoA <=> Malonyl-[acyl-carrier protein]. Malonyl-CoA + Acyl-carrier protein <=> CoA + Malonyl-[acyl-carrier protein] (R01626, EC 2.3.1.39). Catalysed by [acyl-carrier-protein] S-malonyltransferase: fabD (QWT69_09305).
3) From the substrate of step 1: Acetyl-CoA <=> Acetyl-[acyl-carrier protein]. Reaction R01624. No gene is listed for this step.
4) Acetyl-[acyl-carrier protein] + Malonyl-[acyl-carrier protein] <=> Acetoacetyl-[acp]. Reaction R04355 (fabF), as in step 1 of reaction sequence 1.
  Alternative to steps 3-4: Acetyl-CoA + Malonyl-[acyl-carrier protein] <=> Acetoacetyl-[acp]. Acetyl-CoA + Malonyl-[acyl-carrier protein] <=> Acetoacetyl-[acp] + CoA + CO2 (R10707, EC 2.3.1.180). Catalysed by 3-oxoacyl-[acyl-carrier-protein] synthase III: QWT69_04465, QWT69_04665.

Reaction sequence 28
1) UDP-N-acetyl-alpha-D-glucosamine <=> UDP-2-acetamido-2,6-dideoxy-beta-L-arabino-hexos-4-ulose. UDP-N-acetyl-alpha-D-glucosamine <=> UDP-2-acetamido-2,6-dideoxy-beta-L-arabino-hexos-4-ulose + H2O (R09697, EC 4.2.1.115). Catalysed by UDP-N-acetylglucosamine 4,6-dehydratase: QWT69_11165.
2) UDP-2-acetamido-2,6-dideoxy-beta-L-arabino-hexos-4-ulose <=> UDP-2-acetamido-2,6-dideoxy-beta-L-lyxo-4-hexulose (R12553, EC 1.1.1.367). Catalysed by UDP-2-acetamido-2,6-beta-L-arabino-hexul-4-ose reductase: QWT69_11160.
3) UDP-2-acetamido-2,6-dideoxy-beta-L-lyxo-4-hexulose <=> UDP-2-acetamido-2,6-dideoxy-beta-L-talose. UDP-2-acetamido-2,6-dideoxy-beta-L-lyxo-4-hexulose + NADPH + H+ <=> UDP-2-acetamido-2,6-dideoxy-beta-L-talose + NADP+ (R12552, EC 1.1.1.367). Catalysed by UDP-2-acetamido-2,6-beta-L-arabino-hexul-4-ose reductase: QWT69_11160.
4) UDP-2-acetamido-2,6-dideoxy-beta-L-talose <=> UDP-N-acetyl-beta-L-fucosamine (R10676, EC 5.1.3.28). Catalysed by UDP-N-acetyl-L-fucosamine synthase: wecB (QWT69_11155).

Reaction sequence 29
1) L-Ornithine <=> L-Glutamate 5-semialdehyde. L-Ornithine + 2-Oxoglutarate <=> L-Glutamate 5-semialdehyde + L-Glutamate (R00667, EC 2.6.1.13). Catalysed by ornithine--oxo-acid transaminase: QWT69_10750.
2) L-Glutamate 5-semialdehyde <=> (S)-1-Pyrroline-5-carboxylate. L-Glutamate 5-semialdehyde <=> (S)-1-Pyrroline-5-carboxylate + H2O (R03314). Non-enzymatic.
3) (S)-1-Pyrroline-5-carboxylate <=> L-Proline. L-Proline + NAD+ <=> (S)-1-Pyrroline-5-carboxylate + NADH + H+ (R01248, EC 1.5.1.2). Catalysed by pyrroline-5-carboxylate reductase: proC (QWT69_07385). Alternatively: L-Proline + NADP+ <=> (S)-1-Pyrroline-5-carboxylate + NADPH + H+ (R01251, EC 1.5.1.2). Catalysed by pyrroline-5-carboxylate reductase: proC.
4) L-Proline <=> (S)-1-Pyrroline-5-carboxylate. L-Proline + Quinone <=> (S)-1-Pyrroline-5-carboxylate + Hydroquinone (R01253, EC 1.5.5.2). Catalysed by proline dehydrogenase: QWT69_07660.

Reaction sequence 30
1) 5-(2-Hydroxyethyl)-4-methylthiazole <=> 4-Methyl-5-(2-phosphooxyethyl)thiazole. ATP + 5-(2-Hydroxyethyl)-4-methylthiazole <=> ADP + 4-Methyl-5-(2-phosphooxyethyl)thiazole (R04448, EC 2.7.1.50). Catalysed by hydroxyethylthiazole kinase: thiM (QWT69_13100).
2) New starting compound: 4-Amino-5-hydroxymethyl-2-methylpyrimidine <=> 4-Amino-2-methyl-5-(phosphooxymethyl)pyrimidine. ATP + 4-Amino-5-hydroxymethyl-2-methylpyrimidine <=> ADP + 4-Amino-2-methyl-5-(phosphooxymethyl)pyrimidine (R03471, EC 2.7.1.49). Catalysed by hydroxymethylpyrimidine/phosphomethylpyrimidine kinase: thiD (QWT69_13095).
3) 4-Amino-2-methyl-5-(phosphooxymethyl)pyrimidine <=> 4-Amino-5-hydroxymethyl-2-methylpyrimidine diphosphate. ATP + 4-Amino-2-methyl-5-(phosphooxymethyl)pyrimidine <=> ADP + 4-Amino-5-hydroxymethyl-2-methylpyrimidine diphosphate (R04509, EC 2.7.4.7). Catalysed by hydroxymethylpyrimidine/phosphomethylpyrimidine kinase: thiD.
4) 4-Amino-5-hydroxymethyl-2-methylpyrimidine diphosphate + 4-Methyl-5-(2-phosphooxyethyl)thiazole <=> Thiamin monophosphate. 4-Amino-5-hydroxymethyl-2-methylpyrimidine diphosphate + 4-Methyl-5-(2-phosphooxyethyl)thiazole <=> Diphosphate + Thiamin monophosphate (R03223, EC 2.5.1.3). Catalysed by thiamine-phosphate pyrophosphorylase: thiE (QWT69_13090).

Reaction sequence 31
1) Dimethylallyl diphosphate + Isopentenyl diphosphate <=> Geranyl diphosphate. Dimethylallyl diphosphate + Isopentenyl diphosphate <=> Diphosphate + Geranyl diphosphate (R01658, EC 2.5.1.1). Catalysed by geranylgeranyl diphosphate synthase, type II: QWT69_07240.
2) Geranyl diphosphate + Isopentenyl diphosphate <=> trans,trans-Farnesyl diphosphate. Geranyl diphosphate + Isopentenyl diphosphate <=> Diphosphate + trans,trans-Farnesyl diphosphate (R02003, EC 2.5.1.10). Catalysed by geranylgeranyl diphosphate synthase, type II: QWT69_07240.
3) trans,trans-Farnesyl diphosphate + Isopentenyl diphosphate <=> Geranylgeranyl diphosphate. trans,trans-Farnesyl diphosphate + Isopentenyl diphosphate <=> Diphosphate + Geranylgeranyl diphosphate (R02061, EC 2.5.1.29). Catalysed by geranylgeranyl diphosphate synthase, type II: QWT69_07240.

Reaction sequence 32
1) Phosphatidate <=> CDP-diacylglycerol. CTP + Phosphatidate <=> Diphosphate + CDP-diacylglycerol (R01799, EC 2.7.7.41). Catalysed by phosphatidate cytidylyltransferase: QWT69_08980, QWT69_12815.
2) CDP-diacylglycerol <=> Phosphatidylserine. CDP-diacylglycerol + L-Serine <=> CMP + Phosphatidylserine (R01800, EC 2.7.8.8). Catalysed by CDP-diacylglycerol---serine O-phosphatidyltransferase: pssA (QWT69_05900).
3) Phosphatidylserine <=> Phosphatidylethanolamine. Phosphatidylserine <=> Phosphatidylethanolamine + CO2 (R02055, EC 4.1.1.65). Catalysed by phosphatidylserine decarboxylase: QWT69_05895.

Reaction sequence 33
1) Carbamoyl phosphate + L-Ornithine <=> L-Citrulline. Carbamoyl phosphate + L-Ornithine <=> Orthophosphate + L-Citrulline (R01398, EC 2.1.3.3). Catalysed by ornithine carbamoyltransferase: argF (QWT69_05930).
2) L-Citrulline + L-Aspartate <=> N-(L-Arginino)succinate. ATP + L-Citrulline + L-Aspartate <=> AMP + Diphosphate + N-(L-Arginino)succinate (R01954, EC 6.3.4.5). Catalysed by argininosuccinate synthase: QWT69_05010.
3) N-(L-Arginino)succinate <=> L-Arginine + Fumarate. N-(L-Arginino)succinate <=> Fumarate + L-Arginine (R01086, EC 4.3.2.1). Catalysed by argininosuccinate lyase: argH (QWT69_10390).

Reaction sequence 34
1) Octanoyl-[acp] <=> [Glycine cleavage system H]-N6-octanoyl-L-lysine. Octanoyl-[acp] + Glycine cleavage system H <=> [Glycine cleavage system H]-N6-octanoyl-L-lysine + Acyl-carrier protein (R12428, EC 2.3.1.181). Catalysed by lipoyl(octanoyl) transferase: QWT69_07135.
2) [Glycine cleavage system H]-N6-octanoyl-L-lysine <=> Dihydrolipoylprotein. [Glycine cleavage system H]-N6-octanoyl-L-lysine + [Fe-S] cluster scaffold protein carrying a [4Fe-4S]2+ cluster + 2 S-Adenosyl-L-methionine + 2 Reduced [2Fe-2S] ferredoxin + 8 H+ <=> Dihydrolipoylprotein + [Fe-S] cluster scaffold protein + 2 Hydrogen sulfide + 4 Fe2+ + 2 L-Methionine + 2 5'-Deoxyadenosine + 2 Oxidized [2Fe-2S] ferredoxin (R12424, EC 2.8.1.8). Catalysed by lipoyl synthase: lipA (QWT69_10925).
3) Dihydrolipoylprotein <=> Enzyme N6-(dihydrolipoyl)lysine. Dihydrolipoylprotein + Lipoyl-carrier protein E2 <=> Glycine cleavage system H + Enzyme N6-(dihydrolipoyl)lysine (R12432, EC 2.3.1.204). Catalysed by lipoyl-[GcvH]:protein N-lipoyltransferase: QWT69_02140.

Reaction sequence 35
1) L-Serine <=> O-Acetyl-L-serine. L-Serine + Acetyl-CoA <=> O-Acetyl-L-serine + CoA (R00586, EC 2.3.1.30). Catalysed by serine O-acetyltransferase: cysE (QWT69_15900).
2) O-Acetyl-L-serine + Hydrogen sulfide <=> L-Cysteine. O-Acetyl-L-serine + Hydrogen sulfide <=> L-Cysteine + Acetate (R00897, EC 2.5.1.47). Catalysed by cysteine synthase: cysK (QWT69_00500).

Reaction sequence 36
1) UDP-N-acetyl-alpha-D-glucosamine <=> UDP-N-acetyl-D-mannosamine (R00420, EC 5.1.3.14). Catalysed by UDP-N-acetylglucosamine 2-epimerase (non-hydrolysing): wecB (QWT69_02440).
2) UDP-N-acetyl-D-mannosamine <=> UDP-N-acetyl-D-mannosaminouronate. UDP-N-acetyl-D-mannosamine + 2 NAD+ + H2O <=> UDP-N-acetyl-D-mannosaminouronate + 2 NADH + 2 H+ (R03317, EC 1.1.1.336). Catalysed by UDP-N-acetyl-D-mannosaminuronic acid dehydrogenase: QWT69_02650.

Reaction sequence 37
1) 5-Phospho-alpha-D-ribose 1-diphosphate <=> 1-(5-Phospho-D-ribosyl)-ATP. 1-(5-Phospho-D-ribosyl)-ATP + Diphosphate <=> ATP + 5-Phospho-alpha-D-ribose 1-diphosphate (R01071, EC 2.4.2.17). Catalysed by ATP phosphoribosyltransferase: hisG (QWT69_05035); ATP phosphoribosyltransferase regulatory subunit: hisZ (QWT69_05030).
2) 1-(5-Phospho-D-ribosyl)-ATP <=> Phosphoribosyl-AMP. 1-(5-Phospho-D-ribosyl)-ATP + H2O <=> Phosphoribosyl-AMP + Diphosphate (R04035, EC 3.6.1.31). Catalysed by phosphoribosyl-AMP cyclohydrolase / phosphoribosyl-ATP pyrophosphohydrolase: hisIE (QWT69_05060).
3) Phosphoribosyl-AMP <=> 5-(5-Phospho-D-ribosylaminoformimino)-1-(5-phosphoribosyl)-imidazole-4-carboxamide. Phosphoribosyl-AMP + H2O <=> 5-(5-Phospho-D-ribosylaminoformimino)-1-(5-phosphoribosyl)-imidazole-4-carboxamide (R04037, EC 3.5.4.19). Catalysed by phosphoribosyl-AMP cyclohydrolase / phosphoribosyl-ATP pyrophosphohydrolase: hisIE.
4) 5-(5-Phospho-D-ribosylaminoformimino)-1-(5-phosphoribosyl)-imidazole-4-carboxamide <=> N-(5'-Phospho-D-1'-ribulosylformimino)-5-amino-1-(5''-phospho-D-ribosyl)-4-imidazolecarboxamide (R04640, EC 5.3.1.16). Catalysed by phosphoribosylformimino-5-aminoimidazole carboxamide ribotide isomerase: hisA (QWT69_05050).
5) N-(5'-Phospho-D-1'-ribulosylformimino)-5-amino-1-(5''-phospho-D-ribosyl)-4-imidazolecarboxamide <=> D-erythro-1-(Imidazol-4-yl)glycerol 3-phosphate. N-(5'-Phospho-D-1'-ribulosylformimino)-5-amino-1-(5''-phospho-D-ribosyl)-4-imidazolecarboxamide + L-Glutamine <=> D-erythro-1-(Imidazol-4-yl)glycerol 3-phosphate + 1-(5'-Phosphoribosyl)-5-amino-4-imidazolecarboxamide + L-Glutamate (R04558, EC 4.3.2.10). Catalysed by imidazole glycerol-phosphate synthase subunit HisF: hisF (QWT69_05055).
6) D-erythro-1-(Imidazol-4-yl)glycerol 3-phosphate <=> 3-(Imidazol-4-yl)-2-oxopropyl phosphate. D-erythro-1-(Imidazol-4-yl)glycerol 3-phosphate <=> 3-(Imidazol-4-yl)-2-oxopropyl phosphate + H2O (R03457, EC 4.2.1.19). Catalysed by imidazoleglycerol-phosphate dehydratase: hisB (QWT69_05045).
7) 3-(Imidazol-4-yl)-2-oxopropyl phosphate <=> L-Histidinol phosphate. L-Histidinol phosphate + 2-Oxoglutarate <=> 3-(Imidazol-4-yl)-2-oxopropyl phosphate + L-Glutamate (R03243, EC 2.6.1.9). Catalysed by histidinol-phosphate aminotransferase: hisC (QWT69_05065), hisC (QWT69_08335).
8) L-Histidinol phosphate <=> L-Histidinol. L-Histidinol phosphate + H2O <=> L-Histidinol + Orthophosphate (R03013, EC 3.1.3.15). Catalysed by histidinol-phosphatase (PHP family): QWT69_05025.
9) L-Histidinol <=> L-Histidinal. L-Histidinol + NAD+ <=> L-Histidinal + NADH + H+ (R03012, EC 1.1.1.23). Catalysed by histidinol dehydrogenase: hisD (QWT69_05040).
10) L-Histidinal <=> L-Histidine. L-Histidinal + H2O + NAD+ <=> L-Histidine + NADH + H+ (R01163, EC 1.1.1.23). Catalysed by histidinol dehydrogenase: hisD.

Reaction sequence 38
1) 5-Phospho-alpha-D-ribose 1-diphosphate + L-Glutamine <=> 5-Phosphoribosylamine. 5-Phosphoribosylamine + Diphosphate + L-Glutamate <=> L-Glutamine + 5-Phospho-alpha-D-ribose 1-diphosphate + H2O (R01072, EC 2.4.2.14). Catalysed by amidophosphoribosyltransferase: purF (QWT69_12540).
2) 5-Phosphoribosylamine <=> 5'-Phosphoribosylglycinamide. ATP + 5-Phosphoribosylamine + Glycine <=> ADP + Orthophosphate + 5'-Phosphoribosylglycinamide (R04144, EC 6.3.4.13). Catalysed by phosphoribosylamine---glycine ligase: purD (QWT69_12520).

Name of this pathway: Metabolic pathways - Sporosarcina oncorhynchi
KEGG pathway sow01100
